Metabolic pathways - Helcococcus ovis (part 2 of 3)
KEGG pathway hov01100
Organism: Helcococcus ovis (Prokaryotes > Bacteria > other Bacillota > Helcococcus)
Derived from the reference map by orthology, which does not show that the pathway is active here.

[Further reactions]
S-Methyl-5-thio-D-ribose 1-phosphate <=> S-Methyl-5-thio-D-ribulose 1-phosphate (R04420, EC 5.3.1.23). Catalysed by methylthioribose-1-phosphate isomerase: EQF90_001775.
D-Glycerate <=> 2-Phospho-D-glycerate. D-Glycerate + ATP <=> 2-Phospho-D-glycerate + ADP (R08572, EC 2.7.1.165). Catalysed by glycerate 2-kinase: EQF90_008025.
alpha-D-Glucose 6-phosphate <=> beta-D-Glucose 6-phosphate (R02739, EC 5.1.3.15, 5.3.1.9). Catalysed by glucose-6-phosphate 1-epimerase: EQF90_002475; glucose-6-phosphate isomerase: EQF90_000975.
L-Glutamate <=> L-Glutamyl-tRNA(Glu). tRNA(Glu) + L-Glutamate + ATP <=> L-Glutamyl-tRNA(Glu) + Diphosphate + AMP (R05578, EC 6.1.1.24). Catalysed by nondiscriminating glutamyl-tRNA synthetase: gltX (EQF90_005415).
2-Phosphoglycolate <=> Glycolate. 2-Phosphoglycolate + H2O <=> Glycolate + Orthophosphate (R01334, EC 3.1.3.18). Catalysed by phosphoglycolate phosphatase: EQF90_000140.
Glycine <=> Ammonia. Glycine + Tetrahydrofolate + NAD+ <=> 5,10-Methylenetetrahydrofolate + Ammonia + CO2 + NADH + H+ (R01221, EC 1.4.1.27). Catalysed by dihydrolipoyl dehydrogenase: lpdA (EQF90_007560).
Uridine <=> alpha-D-Ribose 1-phosphate. Uridine + Orthophosphate <=> Uracil + alpha-D-Ribose 1-phosphate (R01876, EC 2.4.2.2). Catalysed by pyrimidine-nucleoside phosphorylase: EQF90_000525.
Guanosine <=> alpha-D-Ribose 1-phosphate. Guanosine + Orthophosphate <=> Guanine + alpha-D-Ribose 1-phosphate (R02147, EC 2.4.2.1). Catalysed by purine-nucleoside phosphorylase: EQF90_001205; purine-nucleoside phosphorylase: deoD (EQF90_006290).
D-Ribulose 1-phosphate <=> Glycerone phosphate. D-Ribulose 1-phosphate <=> Glycerone phosphate + Glycolaldehyde (R12696, EC 4.1.2.17). Catalysed by L-fuculose-phosphate aldolase: EQF90_001780.
Riboflavin <=> FMN. ATP + Riboflavin <=> ADP + FMN (R00549, EC 2.7.1.26). Catalysed by riboflavin kinase / FMN adenylyltransferase: EQF90_004080.
FMN <=> FAD. ATP + FMN <=> Diphosphate + FAD (R00161, EC 2.7.7.2). Catalysed by riboflavin kinase / FMN adenylyltransferase: EQF90_004080.
Adenylyl-[sulfur-carrier protein] <=> Thiocarboxy-[sulfur-carrier protein]. [Enzyme]-S-sulfanylcysteine + Adenylyl-[sulfur-carrier protein] + Reduced acceptor <=> AMP + Thiocarboxy-[sulfur-carrier protein] + [Enzyme]-cysteine + Acceptor (R07461, EC 2.8.1.4). Catalysed by tRNA uracil 4-sulfurtransferase: thiI (EQF90_002330).
4-Amino-2-methyl-5-(phosphooxymethyl)pyrimidine <=> 4-Amino-5-hydroxymethyl-2-methylpyrimidine diphosphate. ATP + 4-Amino-2-methyl-5-(phosphooxymethyl)pyrimidine <=> ADP + 4-Amino-5-hydroxymethyl-2-methylpyrimidine diphosphate (R04509, EC 2.7.4.7). Catalysed by hydroxymethylpyrimidine/phosphomethylpyrimidine kinase: thiD (EQF90_001850).
N-Acetyl-L-2-amino-6-oxopimelate <=> N6-Acetyl-LL-2,6-diaminoheptanedioate. N6-Acetyl-LL-2,6-diaminoheptanedioate + 2-Oxoglutarate <=> N-Acetyl-L-2-amino-6-oxopimelate + L-Glutamate (R04467, EC 2.6.1.-). Catalysed by aminotransferase: EQF90_004450.
Nicotinate D-ribonucleotide <=> Deamino-NAD+. ATP + Nicotinate D-ribonucleotide <=> Diphosphate + Deamino-NAD+ (R03005, EC 2.7.7.18). Catalysed by nicotinate-nucleotide adenylyltransferase: nadD (EQF90_002985).
Deamino-NAD+ <=> NAD+. ATP + Deamino-NAD+ + L-Glutamine + H2O <=> AMP + Diphosphate + NAD+ + L-Glutamate (R00257, EC 6.3.5.1). Catalysed by NAD+ synthase (glutamine-hydrolysing): EQF90_005150.
Enzyme N6-(dihydrolipoyl)lysine <=> Enzyme N6-(lipoyl)lysine. Enzyme N6-(dihydrolipoyl)lysine + NAD+ <=> Enzyme N6-(lipoyl)lysine + NADH + H+ (R07618, EC 1.8.1.4). Catalysed by dihydrolipoyl dehydrogenase: lpdA.
Anthraniloyl-CoA <=> 2-Methylquinolin-4-ol. Anthraniloyl-CoA + 2 Malonyl-CoA <=> 2-Methylquinolin-4-ol + 3 CO2 + 3 CoA (R12049, EC 2.3.1.-). Catalysed by acyl carrier protein: EQF90_003400.
Inosine <=> Hypoxanthine. Inosine + Orthophosphate <=> Hypoxanthine + alpha-D-Ribose 1-phosphate (R01863, EC 2.4.2.1). Catalysed by purine-nucleoside phosphorylase: EQF90_001205; purine-nucleoside phosphorylase: deoD.
Thiamin monophosphate <=> Thiamine. Thiamin monophosphate + H2O <=> Thiamine + Orthophosphate (R02135, EC 3.1.3.100). Catalysed by ribosome biogenesis GTPase / thiamine phosphate phosphatase: rsgA (EQF90_000330), rsgA (EQF90_003610).
Thiamine <=> Thiamin diphosphate. ATP + Thiamine <=> AMP + Thiamin diphosphate (R00619, EC 2.7.6.2). Catalysed by thiamine pyrophosphokinase: EQF90_003620.
(Gal)1 (GlcNAc)2 (S)1 <=> (Gal)1 (GlcNAc)1 (S)1. G13074 + H2O <=> G01391 + N-Acetyl-D-glucosamine (R07809, EC 3.2.1.52). Catalysed by hexosaminidase: EQF90_005325.
(Gal)1 (GlcNAc)2 (S)2 <=> (Gal)1 (GlcNAc)1 (S)1. G13073 + H2O <=> G01391 + N-Acetyl-D-glucosamine 6-sulfate (R07810, EC 3.2.1.52). Catalysed by hexosaminidase: EQF90_005325.
S-Adenosyl-L-homocysteine <=> S-Ribosyl-L-homocysteine. S-Adenosyl-L-homocysteine + H2O <=> S-Ribosyl-L-homocysteine + Adenine (R00194, EC 3.2.2.9). Catalysed by adenosylhomocysteine nucleosidase: EQF90_008195.
Ammonia <=> L-Glutamine. ATP + L-Glutamate + Ammonia <=> ADP + Orthophosphate + L-Glutamine (R00253, EC 6.3.1.2). Catalysed by glutamine synthetase: EQF90_005340.
L-Arginine <=> L-Ornithine + Urea. L-Arginine + H2O <=> L-Ornithine + Urea (R00551, EC 3.5.3.1). Catalysed by arginase: rocF (EQF90_002110).
AMP <=> ADP. ATP + AMP <=> 2 ADP (R00127, EC 2.7.4.3). Catalysed by adenylate kinase: EQF90_006630.
UMP <=> UDP. ATP + UMP <=> ADP + UDP (R00158, EC 2.7.4.22). Catalysed by uridylate kinase: pyrH (EQF90_004145).
Dihydrolipoylprotein <=> Lipoylprotein. Dihydrolipoylprotein + NAD+ <=> Lipoylprotein + NADH + H+ (R03815, EC 1.8.1.4). Catalysed by dihydrolipoyl dehydrogenase: lpdA.
1-Acyl-sn-glycerol 3-phosphate <=> Phosphatidate. Phosphatidate + CoA <=> 1-Acyl-sn-glycerol 3-phosphate + Acyl-CoA (R02241, EC 2.3.1.51). Catalysed by 1-acyl-sn-glycerol-3-phosphate acyltransferase: EQF90_003950.
4-Amino-5-hydroxymethyl-2-methylpyrimidine <=> 4-Amino-2-methyl-5-(phosphooxymethyl)pyrimidine. ATP + 4-Amino-5-hydroxymethyl-2-methylpyrimidine <=> ADP + 4-Amino-2-methyl-5-(phosphooxymethyl)pyrimidine (R03471, EC 2.7.1.49). Catalysed by hydroxymethylpyrimidine/phosphomethylpyrimidine kinase: thiD.
Phosphatidate <=> CDP-diacylglycerol. CTP + Phosphatidate <=> Diphosphate + CDP-diacylglycerol (R01799, EC 2.7.7.41). Catalysed by phosphatidate cytidylyltransferase: EQF90_004130.
Fe-coproporphyrin III <=> Heme. Fe-coproporphyrin III + 2 S-Adenosyl-L-methionine <=> Heme + 2 CO2 + 2 5'-Deoxyadenosine + 2 L-Methionine (R12002, EC 1.3.98.6). Catalysed by AdoMet-dependent heme synthase: EQF90_001935.
Starch <=> D-Glucose 1-phosphate. Starch + Orthophosphate <=> Amylose + D-Glucose 1-phosphate (R02111, EC 2.4.1.1). Catalysed by glycogen phosphorylase: EQF90_001580, EQF90_004225; 4-alpha-glucanotransferase: malQ (EQF90_005550); pullulanase: pulA (EQF90_004220), pulA (EQF90_007870).
D-Ribose 5-phosphate <=> 5-Phospho-alpha-D-ribose 1-diphosphate. ATP + D-Ribose 5-phosphate <=> AMP + 5-Phospho-alpha-D-ribose 1-diphosphate (R01049, EC 2.7.6.1). Catalysed by ribose-phosphate pyrophosphokinase: EQF90_002490.
2-Oxoadipate <=> Glutaryl-CoA. 2-Oxoadipate + CoA + NAD+ <=> Glutaryl-CoA + CO2 + NADH + H+ (R01933, EC 1.2.1.-). Catalysed by dihydrolipoyl dehydrogenase: lpdA.
Octanoic acid <=> [Lipoyl-carrier protein E2]-N6-octanoyl-L-lysine. ATP + Octanoic acid + Lipoyl-carrier protein E2 <=> [Lipoyl-carrier protein E2]-N6-octanoyl-L-lysine + AMP + Diphosphate (R12429, EC 6.3.1.20). Catalysed by lipoate---protein ligase: EQF90_007555.
Retinol <=> Retinal. Retinol + NAD+ <=> Retinal + NADH + H+ (R02124, EC 1.1.1.1). Catalysed by alcohol dehydrogenase, propanol-preferring: adhP (EQF90_007140).
Propanoyl-CoA <=> Propanoyl phosphate. Propanoyl-CoA + Orthophosphate <=> Propanoyl phosphate + CoA (R00921, EC 2.3.1.8). Catalysed by phosphate acetyltransferase: pta.
L-Glutamate <=> L-Glutamine. L-Glutamine + H2O <=> L-Glutamate + Ammonia (R00256, EC 6.3.5.5). Catalysed by carbamoyl-phosphate synthase large subunit: carB; carbamoyl-phosphate synthase small subunit: EQF90_002015.
L-Glutamate <=> D-Glutamate (R00260, EC 5.1.1.3). Catalysed by glutamate racemase: murI (EQF90_000690).
Glycine <=> L-Threonine. L-Threonine <=> Glycine + Acetaldehyde (R00751, EC 4.1.2.48). Catalysed by threonine aldolase: EQF90_007475.
Pyruvate <=> Acetyl-CoA. Pyruvate + CoA + NAD+ <=> Acetyl-CoA + CO2 + NADH + H+ (R00209, EC 1.2.1.104). Catalysed by pyruvate dehydrogenase E1 component subunit alpha: EQF90_007575; pyruvate dehydrogenase E1 component subunit beta: EQF90_007570; dihydrolipoyl dehydrogenase: lpdA; pyruvate dehydrogenase E2 component (dihydrolipoyllysine-residue acetyltransferase): EQF90_007565.
Pyruvate <=> Acetyl-CoA. Acetyl-CoA + Formate <=> CoA + Pyruvate (R00212, EC 2.3.1.54). Catalysed by formate C-acetyltransferase: pflB (EQF90_000835).
Pyruvate <=> (S)-Lactate. (S)-Lactate + NAD+ <=> Pyruvate + NADH + H+ (R00703, EC 1.1.1.27). Catalysed by L-lactate dehydrogenase: EQF90_003735.
Pyruvate <=> (R)-Lactate. (R)-Lactate + NAD+ <=> Pyruvate + NADH + H+ (R00704, EC 1.1.1.28). Catalysed by D-lactate dehydrogenase: EQF90_007795.
D-Alanine <=> D-Alanyl-D-alanine. ATP + 2 D-Alanine <=> ADP + Orthophosphate + D-Alanyl-D-alanine (R01150, EC 6.3.2.4). Catalysed by D-alanine-D-alanine ligase: EQF90_001350.
L-Cysteine + [Enzyme]-cysteine <=> [Enzyme]-S-sulfanylcysteine. [Enzyme]-cysteine + L-Cysteine <=> [Enzyme]-S-sulfanylcysteine + L-Alanine (R07460, EC 2.8.1.7). Catalysed by cysteine desulfurase: EQF90_001695, EQF90_002325.
Phosphoenolpyruvate <=> Pyruvate. Nucleoside triphosphate + Pyruvate <=> NDP + Phosphoenolpyruvate (R02320, EC 2.7.1.40). Catalysed by pyruvate kinase: pyk.
Oxaloacetate <=> Pyruvate. Oxaloacetate + 2 Sodium cation <=> Pyruvate + CO2 + 2 Sodium cation (R12212, EC 7.2.4.2). Catalysed by oxaloacetate decarboxylase (Na+ extruding) subunit alpha: EQF90_008295; oxaloacetate decarboxylase (Na+ extruding) subunit gamma: EQF90_008290; carboxybiotin decarboxylase: EQF90_008280.
2-Oxoglutarate <=> Succinyl-CoA. 2-Oxoglutarate + CoA + NAD+ <=> Succinyl-CoA + CO2 + NADH + H+ (R08549, EC 1.2.1.105). Catalysed by dihydrolipoyl dehydrogenase: lpdA.
D-Fructose 6-phosphate <=> D-Fructose 1,6-bisphosphate. Diphosphate + D-Fructose 6-phosphate <=> Orthophosphate + D-Fructose 1,6-bisphosphate (R00764, EC 2.7.1.90). Catalysed by ATP-dependent phosphofructokinase / diphosphate-dependent phosphofructokinase: EQF90_005990.
GTP <=> Guanosine 3'-diphosphate 5'-triphosphate. ATP + GTP <=> AMP + Guanosine 3'-diphosphate 5'-triphosphate (R00429, EC 2.7.6.5). Catalysed by GTP diphosphokinase / guanosine-3',5'-bis(diphosphate) 3'-diphosphatase: EQF90_003780.
Guanosine 3',5'-bis(diphosphate) <=> GDP. Guanosine 3',5'-bis(diphosphate) + H2O <=> GDP + Diphosphate (R00336, EC 3.1.7.2). Catalysed by GTP diphosphokinase / guanosine-3',5'-bis(diphosphate) 3'-diphosphatase: EQF90_003780.
GDP <=> GTP. GTP + Pyruvate <=> GDP + Phosphoenolpyruvate (R00430, EC 2.7.1.40). Catalysed by pyruvate kinase: pyk.
Guanine <=> GMP. GMP + Diphosphate <=> Guanine + 5-Phospho-alpha-D-ribose 1-diphosphate (R01229, EC 2.4.2.22, 2.4.2.8). Catalysed by hypoxanthine phosphoribosyltransferase: hpt (EQF90_002435); xanthine phosphoribosyltransferase: EQF90_006080.
Xanthine <=> Xanthosine 5'-phosphate. Xanthosine 5'-phosphate + Diphosphate <=> Xanthine + 5-Phospho-alpha-D-ribose 1-diphosphate (R02142, EC 2.4.2.22, 2.4.2.8). Catalysed by hypoxanthine phosphoribosyltransferase: hpt; xanthine phosphoribosyltransferase: EQF90_006080.
Xanthosine <=> Xanthine. Xanthosine + Orthophosphate <=> Xanthine + alpha-D-Ribose 1-phosphate (R02297, EC 2.4.2.1). Catalysed by purine-nucleoside phosphorylase: EQF90_001205; purine-nucleoside phosphorylase: deoD.
dGTP <=> dGMP. dGTP + H2O <=> dGMP + Diphosphate (R01855, EC 3.6.1.-). Catalysed by XTP/dITP diphosphohydrolase: rdgB (EQF90_005600).
Deoxyguanosine <=> Guanine. Deoxyguanosine + Orthophosphate <=> Guanine + 2-Deoxy-D-ribose 1-phosphate (R01969, EC 2.4.2.1). Catalysed by purine-nucleoside phosphorylase: EQF90_001205; purine-nucleoside phosphorylase: deoD.
GTP <=> dGTP. GTP + Formate <=> dGTP + CO2 + H2O (R11633, EC 1.1.98.6). Catalysed by ribonucleoside-triphosphate reductase (formate): nrdD (EQF90_002785).
Dihydrofolate <=> Folate. Dihydrofolate + NAD+ <=> Folate + NADH + H+ (R02235, EC 1.5.1.3). Catalysed by dihydrofolate reductase: EQF90_006155.
Folate <=> Tetrahydrofolate. Tetrahydrofolate + 2 NAD+ <=> Folate + 2 NADH + 2 H+ (R00937, EC 1.5.1.3). Catalysed by dihydrofolate reductase: EQF90_006155.
Folinic acid <=> 5,10-Methenyltetrahydrofolate. ATP + Folinic acid + H+ <=> ADP + Orthophosphate + 5,10-Methenyltetrahydrofolate (R02301, EC 6.3.3.2). Catalysed by 5-formyltetrahydrofolate cyclo-ligase: EQF90_002695.
Tetrahydrofolate <=> 10-Formyltetrahydrofolate. L-Methionyl-tRNA + 10-Formyltetrahydrofolate <=> Tetrahydrofolate + N-Formylmethionyl-tRNA (R03940, EC 2.1.2.9). Catalysed by methionyl-tRNA formyltransferase: fmt (EQF90_003585).
Tetrahydrofolate <=> 5,10-Methenyltetrahydrofolate. 5'-Phosphoribosylglycinamide + 5,10-Methenyltetrahydrofolate + H2O <=> 5'-Phosphoribosyl-N-formylglycinamide + Tetrahydrofolate (R04326, EC 2.1.2.2). Catalysed by phosphoribosylglycinamide formyltransferase 1: purN.
Folate <=> Tetrahydrofolate. Tetrahydrofolate + 2 NADP+ <=> Folate + 2 NADPH + 2 H+ (R00940, EC 1.5.1.3). Catalysed by dihydrofolate reductase: EQF90_006155.
Dihydrofolate <=> Folate. Dihydrofolate + NADP+ <=> Folate + NADPH + H+ (R02236, EC 1.5.1.3). Catalysed by dihydrofolate reductase: EQF90_006155.
Thiosulfate <=> Sulfite. Thiosulfate + Cyanide ion <=> Sulfite + Thiocyanate (R01931, EC 2.8.1.1). Catalysed by thiosulfate sulfurtransferase: EQF90_007215.
Adenosine <=> Adenine. Adenosine + Orthophosphate <=> Adenine + alpha-D-Ribose 1-phosphate (R01561, EC 2.4.2.1). Catalysed by purine-nucleoside phosphorylase: EQF90_001205; purine-nucleoside phosphorylase: deoD.
AMP <=> Adenine. AMP + Diphosphate <=> Adenine + 5-Phospho-alpha-D-ribose 1-diphosphate (R00190, EC 2.4.2.7). Catalysed by adenine phosphoribosyltransferase: EQF90_001725.
dATP <=> dADP. dATP + Pyruvate <=> dADP + Phosphoenolpyruvate (R01138, EC 2.7.1.40). Catalysed by pyruvate kinase: pyk.
dADP <=> dAMP. ATP + dAMP <=> ADP + dADP (R01547, EC 2.7.4.3). Catalysed by adenylate kinase: EQF90_006630.
Deoxyadenosine <=> Adenine. Deoxyadenosine + Orthophosphate <=> Adenine + 2-Deoxy-D-ribose 1-phosphate (R02557, EC 2.4.2.1). Catalysed by purine-nucleoside phosphorylase: EQF90_001205; purine-nucleoside phosphorylase: deoD.
ATP <=> dATP. ATP + Formate <=> dATP + CO2 + H2O (R11634, EC 1.1.98.6). Catalysed by ribonucleoside-triphosphate reductase (formate): nrdD.
1-(5'-Phosphoribosyl)-5-amino-4-imidazolecarboxamide <=> 5-Amino-4-imidazolecarboxyamide. 1-(5'-Phosphoribosyl)-5-amino-4-imidazolecarboxamide + Diphosphate <=> 5-Amino-4-imidazolecarboxyamide + 5-Phospho-alpha-D-ribose 1-diphosphate (R04378, EC 2.4.2.7). Catalysed by adenine phosphoribosyltransferase: EQF90_001725.
Hypoxanthine <=> Deoxyinosine. Deoxyinosine + Orthophosphate <=> Hypoxanthine + 2-Deoxy-D-ribose 1-phosphate (R02748, EC 2.4.2.1). Catalysed by purine-nucleoside phosphorylase: EQF90_001205; purine-nucleoside phosphorylase: deoD.
IMP <=> Hypoxanthine. IMP + Diphosphate <=> Hypoxanthine + 5-Phospho-alpha-D-ribose 1-diphosphate (R01132, EC 2.4.2.8). Catalysed by hypoxanthine phosphoribosyltransferase: hpt.
Dimethylallyl diphosphate <=> tRNA containing 6-isopentenyladenosine. Dimethylallyl diphosphate + tRNA adenine <=> Diphosphate + tRNA containing 6-isopentenyladenosine (R01122, EC 2.5.1.75). Catalysed by tRNA dimethylallyltransferase: miaA (EQF90_003975).
2-Oxobutanoate <=> Propanoyl-CoA. 2-Oxobutanoate + CoA <=> Propanoyl-CoA + Formate (R06987, EC 2.3.1.54). Catalysed by formate C-acetyltransferase: pflB.
D-Fructose 1-phosphate <=> Glycerone phosphate. D-Fructose 1-phosphate <=> Glycerone phosphate + D-Glyceraldehyde (R02568, EC 4.1.2.13). Catalysed by fructose-bisphosphate aldolase, class II: fba.
D-Fructose 1-phosphate <=> D-Fructose 1,6-bisphosphate. ATP + D-Fructose 1-phosphate <=> ADP + D-Fructose 1,6-bisphosphate (R13203, EC 2.7.1.56). Catalysed by 1-phosphofructokinase: EQF90_000125, pfkB (EQF90_001820).
D-Mannose <=> D-Mannose 6-phosphate. Protein N(pi)-phospho-L-histidine + D-Mannose <=> Protein histidine + D-Mannose 6-phosphate (R02630, EC 2.7.1.191). Catalysed by mannose PTS system EIIAB component: EQF90_007195; mannose PTS system EIIC component: EQF90_007200, EQF90_007970; mannose PTS system EIID component: EQF90_007205.
D-Fructose <=> D-Fructose 1-phosphate. Protein N(pi)-phospho-L-histidine + D-Fructose <=> Protein histidine + D-Fructose 1-phosphate (R03232, EC 2.7.1.202). Catalysed by fructose PTS system EIIA component: EQF90_008130; fructose PTS system EIIB component: EQF90_008125; fructose PTS system EIIBC or EIIC component: EQF90_001825.
alpha-D-Glucose <=> beta-D-Glucose (R01602, EC 5.1.3.3). Catalysed by aldose 1-epimerase: EQF90_005590.
beta-D-Glucose <=> beta-D-Glucose 6-phosphate. ATP + beta-D-Glucose <=> ADP + beta-D-Glucose 6-phosphate (R01600, EC 2.7.1.2). Catalysed by glucokinase: EQF90_002865, EQF90_005865.
alpha-D-Glucose 6-phosphate <=> alpha-D-Glucose. Protein N(pi)-phospho-L-histidine + D-Glucose <=> Protein histidine + alpha-D-Glucose 6-phosphate (R02738, EC 2.7.1.199). Catalysed by sugar PTS system EIIA component: EQF90_003055.
Cytidine <=> Uridine. Cytidine + H2O <=> Uridine + Ammonia (R01878, EC 3.5.4.5). Catalysed by cytidine deaminase: EQF90_000520.
Cytidine <=> Cytosine. Cytidine + Orthophosphate <=> Cytosine + alpha-D-Ribose 1-phosphate (R02296, EC 2.4.2.2). Catalysed by pyrimidine-nucleoside phosphorylase: EQF90_000525.
CMP <=> Cytidine. ATP + Cytidine <=> ADP + CMP (R00513, EC 2.7.1.48). Catalysed by uridine kinase: udk (EQF90_006775).
CMP <=> Cytidine. UTP + Cytidine <=> UDP + CMP (R00516). Catalysed by uridine kinase: udk.
CMP <=> Cytidine. GTP + Cytidine <=> GDP + CMP (R00517, EC 2.7.1.48). Catalysed by uridine kinase: udk.
CMP <=> Cytidine. dATP + Cytidine <=> dADP + CMP (R01548). Catalysed by uridine kinase: udk.
CMP <=> Cytidine. dGTP + Cytidine <=> dGDP + CMP (R02091). Catalysed by uridine kinase: udk.
CMP <=> Cytidine. dCTP + Cytidine <=> dCDP + CMP (R02371). Catalysed by uridine kinase: udk.
CMP <=> Cytidine. dUTP + Cytidine <=> dUDP + CMP (R02372). Catalysed by uridine kinase: udk.
CDP <=> CMP. ATP + CMP <=> ADP + CDP (R00512, EC 2.7.4.25). Catalysed by CMP/dCMP kinase: cmk (EQF90_003945).
dUDP <=> dUMP. ATP + dUMP <=> ADP + dUDP (R02098, EC 2.7.4.9). Catalysed by dTMP kinase: tmk.
dUMP <=> dCMP. dCMP + H2O <=> dUMP + Ammonia (R01663, EC 3.5.4.12). Catalysed by dCMP deaminase: EQF90_001575.
dUTP <=> UTP. UTP + Formate <=> dUTP + CO2 + H2O (R11635, EC 1.1.98.6). Catalysed by ribonucleoside-triphosphate reductase (formate): nrdD.
CTP <=> dCTP. CTP + Formate <=> dCTP + CO2 + H2O (R11636, EC 1.1.98.6). Catalysed by ribonucleoside-triphosphate reductase (formate): nrdD.
Glutaconyl-1-CoA <=> Crotonoyl-CoA. Glutaconyl-1-CoA <=> Crotonoyl-CoA + CO2 (R03028, EC 1.3.8.6, 7.2.4.5). Catalysed by carboxybiotin decarboxylase: EQF90_008280.
D-Serine <=> Pyruvate. D-Serine <=> Pyruvate + Ammonia (R00221, EC 4.3.1.18). Catalysed by D-serine dehydratase: EQF90_007390.
L-Serine <=> 5,10-Methylenetetrahydromethanopterin. L-Serine + 5,6,7,8-Tetrahydromethanopterin <=> 5,10-Methylenetetrahydromethanopterin + Glycine + H2O (R09099, EC 2.1.2.1). Catalysed by glycine hydroxymethyltransferase: EQF90_003805.
Chitobiose <=> N-Acetyl-D-glucosamine. Chitobiose + H2O <=> 2 N-Acetyl-D-glucosamine (R00022, EC 3.2.1.52). Catalysed by hexosaminidase: EQF90_005325.
UMP <=> Uracil. UMP + Diphosphate <=> Uracil + 5-Phospho-alpha-D-ribose 1-diphosphate (R00966, EC 2.4.2.9). Catalysed by uracil phosphoribosyltransferase: upp (EQF90_000160).
UMP <=> Uridine. UTP + Uridine <=> UDP + UMP (R00967). Catalysed by uridine kinase: udk.
UMP <=> Uridine. GTP + Uridine <=> GDP + UMP (R00968, EC 2.7.1.48). Catalysed by uridine kinase: udk.
UMP <=> Uridine. ITP + Uridine <=> IDP + UMP (R00970). Catalysed by uridine kinase: udk.
UMP <=> Uridine. dGTP + Uridine <=> dGDP + UMP (R01880). Catalysed by uridine kinase: udk.
UMP <=> Uridine. dTTP + Uridine <=> dTDP + UMP (R02097). Catalysed by uridine kinase: udk.
UMP <=> Uridine. dCTP + Uridine <=> dCDP + UMP (R02327). Catalysed by uridine kinase: udk.
UMP <=> Uridine. dUTP + Uridine <=> dUDP + UMP (R02332). Catalysed by uridine kinase: udk.
Thiamin diphosphate <=> Thiamin monophosphate. Thiamin diphosphate + H2O <=> Thiamin monophosphate + Orthophosphate (R00615, EC 3.6.1.-). Catalysed by ribosome biogenesis GTPase / thiamine phosphate phosphatase: rsgA.
Thiamin diphosphate <=> Thiamin triphosphate. Thiamin diphosphate + ADP <=> Thiamin triphosphate + AMP (R11319, EC 2.7.4.3). Catalysed by adenylate kinase: EQF90_006630.
meso-2,6-Diaminoheptanedioate <=> UDP-N-acetylmuramoyl-L-alanyl-gamma-D-glutamyl-meso-2,6-diaminopimelate. ATP + UDP-N-acetylmuramoyl-L-alanyl-D-glutamate + meso-2,6-Diaminoheptanedioate <=> ADP + Orthophosphate + UDP-N-acetylmuramoyl-L-alanyl-gamma-D-glutamyl-meso-2,6-diaminopimelate (R02788, EC 6.3.2.13). Catalysed by UDP-N-acetylmuramoyl-L-alanyl-D-glutamate--2,6-diaminopimelate ligase: murE (EQF90_002115).
UDP-N-acetylmuramoyl-L-alanyl-gamma-D-glutamyl-meso-2,6-diaminopimelate <=> UDP-N-acetylmuramoyl-L-alanyl-D-glutamyl-6-carboxy-L-lysyl-D-alanyl-D-alanine. ATP + UDP-N-acetylmuramoyl-L-alanyl-gamma-D-glutamyl-meso-2,6-diaminopimelate + D-Alanyl-D-alanine <=> ADP + Orthophosphate + UDP-N-acetylmuramoyl-L-alanyl-D-glutamyl-6-carboxy-L-lysyl-D-alanyl-D-alanine (R04617, EC 6.3.2.10). Catalysed by UDP-N-acetylmuramoyl-tripeptide--D-alanyl-D-alanine ligase: EQF90_001345.
UDP-N-acetylmuramoyl-L-alanyl-D-glutamyl-6-carboxy-L-lysyl-D-alanyl-D-alanine <=> Undecaprenyl-diphospho-N-acetylmuramoyl-L-alanyl-D-glutamyl-meso-2,6-diaminopimeloyl-D-alanyl-D-alanine. UDP-N-acetylmuramoyl-L-alanyl-D-glutamyl-6-carboxy-L-lysyl-D-alanyl-D-alanine + di-trans,poly-cis-Undecaprenyl phosphate <=> UMP + Undecaprenyl-diphospho-N-acetylmuramoyl-L-alanyl-D-glutamyl-meso-2,6-diaminopimeloyl-D-alanyl-D-alanine (R05630, EC 2.7.8.13). Catalysed by phospho-N-acetylmuramoyl-pentapeptide-transferase: mraY (EQF90_003160).
Undecaprenyl-diphospho-N-acetylmuramoyl-L-alanyl-D-glutamyl-meso-2,6-diaminopimeloyl-D-alanyl-D-alanine <=> Undecaprenyl-diphospho-N-acetylmuramoyl-(N-acetylglucosamine)-L-alanyl-D-glutamyl-meso-2,6-diaminopimeloyl-D-alanyl-D-alanine. Undecaprenyl-diphospho-N-acetylmuramoyl-L-alanyl-D-glutamyl-meso-2,6-diaminopimeloyl-D-alanyl-D-alanine + UDP-N-acetyl-alpha-D-glucosamine <=> Undecaprenyl-diphospho-N-acetylmuramoyl-(N-acetylglucosamine)-L-alanyl-D-glutamyl-meso-2,6-diaminopimeloyl-D-alanyl-D-alanine + UDP (R05032, EC 2.4.1.227). Catalysed by UDP-N-acetylglucosamine--N-acetylmuramyl-(pentapeptide) pyrophosphoryl-undecaprenol N-acetylglucosamine transferase: EQF90_001270.
Sucrose <=> D-Glucose + D-Fructose. Sucrose + H2O <=> D-Fructose + D-Glucose (R00801, EC 3.2.1.20). Catalysed by alpha-glucosidase: EQF90_007130.
alpha,alpha'-Trehalose 6-phosphate <=> D-Glucose. H2O + alpha,alpha'-Trehalose 6-phosphate <=> D-Glucose + D-Glucose 6-phosphate (R00837, EC 3.2.1.93). Catalysed by trehalose-6-phosphate hydrolase: EQF90_008090.
Nicotinate D-ribonucleotide <=> Nicotinate. Nicotinate D-ribonucleotide + Diphosphate + ADP + Orthophosphate <=> Nicotinate + 5-Phospho-alpha-D-ribose 1-diphosphate + ATP + H2O + H+ (R01724, EC 6.3.4.21). Catalysed by nicotinate phosphoribosyltransferase: EQF90_000130.
Nicotinate D-ribonucleoside <=> Nicotinate. Nicotinate D-ribonucleoside + Orthophosphate <=> Nicotinate + alpha-D-Ribose 1-phosphate + H+ (R02295, EC 2.4.2.1). Catalysed by purine-nucleoside phosphorylase: EQF90_001205; purine-nucleoside phosphorylase: deoD.
NAD+ <=> NADP+. ATP + NAD+ <=> ADP + NADP+ (R00104, EC 2.7.1.23). Catalysed by NAD+ kinase: EQF90_004195.
